A KEGG organism pathway
Organism: Pseudomonas donghuensis (Prokaryotes > Bacteria > other Gammaproteobacteria > Pseudomonas)
Derived from the reference map by orthology, which does not show that the pathway is active here.

Reaction sequence 1:
Step 1: beta-D-Glucose 6-phosphate => D-Glucono-1,5-lactone 6-phosphate. beta-D-Glucose 6-phosphate + NADP+ <=> D-Glucono-1,5-lactone 6-phosphate + NADPH + H+ (R02736, EC 1.1.1.363, 1.1.1.49). Catalysed by glucose-6-phosphate 1-dehydrogenase: zwf (BV82_0394), BV82_2111, BV82_2242. Alternatively: beta-D-Glucose 6-phosphate + NAD+ <=> D-Glucono-1,5-lactone 6-phosphate + NADH + H+ (R10907, EC 1.1.1.363). Catalysed by glucose-6-phosphate 1-dehydrogenase: zwf, BV82_2111, BV82_2242.
Step 2: D-Glucono-1,5-lactone 6-phosphate => 6-Phospho-D-gluconate. D-Glucono-1,5-lactone 6-phosphate + H2O <=> 6-Phospho-D-gluconate (R02035, EC 3.1.1.31). Catalysed by 6-phosphogluconolactonase: pgl (BV82_0395); 6-phosphogluconolactonase: BV82_3989.
Step 3: 6-Phospho-D-gluconate => D-Ribulose 5-phosphate. 6-Phospho-D-gluconate + NADP+ <=> D-Ribulose 5-phosphate + CO2 + NADPH + H+ (R01528, EC 1.1.1.44). Catalysed by 6-phosphogluconate dehydrogenase: gnd (BV82_2112). Alternatively: 6-Phospho-D-gluconate + NAD+ <=> D-Ribulose 5-phosphate + CO2 + NADH + H+ (R10221, EC 1.1.1.343). Catalysed by 6-phosphogluconate dehydrogenase: gnd.
Step 4: D-Ribulose 5-phosphate <=> D-Xylulose 5-phosphate (R01529, EC 5.1.3.1). Catalysed by ribulose-phosphate 3-epimerase: rpe (BV82_1923), rpe (BV82_5038).
Step 5: From the product of step 3: D-Ribulose 5-phosphate <=> D-Ribose 5-phosphate. D-Ribose 5-phosphate <=> D-Ribulose 5-phosphate (R01056, EC 5.3.1.6). Catalysed by ribose 5-phosphate isomerase A: rpiA (BV82_2484).
Step 6: D-Ribose 5-phosphate + D-Xylulose 5-phosphate <=> Sedoheptulose 7-phosphate + D-Glyceraldehyde 3-phosphate. Sedoheptulose 7-phosphate + D-Glyceraldehyde 3-phosphate <=> D-Ribose 5-phosphate + D-Xylulose 5-phosphate (R01641, EC 2.2.1.1). Catalysed by transketolase: tkt (BV82_2702).
Step 7: Sedoheptulose 7-phosphate + D-Glyceraldehyde 3-phosphate <=> D-Erythrose 4-phosphate + D-Fructose 6-phosphate (R08575, EC 2.2.1.2). Catalysed by transaldolase: tal (BV82_3877).
Step 8: D-Erythrose 4-phosphate + D-Xylulose 5-phosphate <=> D-Fructose 6-phosphate + D-Glyceraldehyde 3-phosphate. D-Fructose 6-phosphate + D-Glyceraldehyde 3-phosphate <=> D-Erythrose 4-phosphate + D-Xylulose 5-phosphate (R01067, EC 2.2.1.1). Catalysed by transketolase: tkt.
Step 9: D-Fructose 6-phosphate <=> alpha-D-Glucose 6-phosphate. alpha-D-Glucose 6-phosphate <=> D-Fructose 6-phosphate (R13199, EC 5.3.1.9). Catalysed by glucose-6-phosphate isomerase: pgi (BV82_4837).
Step 10: alpha-D-Glucose 6-phosphate <=> beta-D-Glucose 6-phosphate (R02739, EC 5.3.1.9). Catalysed by glucose-6-phosphate isomerase: pgi.

Reaction sequence 2:
Step 1: Acetyl-CoA + Oxaloacetate <=> Citrate. Citrate + CoA <=> Acetyl-CoA + H2O + Oxaloacetate (R00351, EC 2.3.3.1, 2.3.3.5). Catalysed by citrate synthase: gltA (BV82_1035); 2-methylcitrate synthase: prpC (BV82_3810).
Step 2: Citrate => Isocitrate. Citrate <=> cis-Aconitate + H2O (R01325, EC 4.2.1.3). Catalysed by aconitate hydratase: acnA (BV82_3936); aconitate hydratase 2 / 2-methylisocitrate dehydratase: acnB (BV82_3806). Then: Isocitrate <=> cis-Aconitate + H2O (R01900, EC 4.2.1.3). Catalysed by aconitate hydratase: acnA; aconitate hydratase 2 / 2-methylisocitrate dehydratase: acnB. Alternatively: Citrate <=> Isocitrate (R01324, EC 4.2.1.3). Catalysed by aconitate hydratase: acnA; aconitate hydratase 2 / 2-methylisocitrate dehydratase: acnB.
Step 3: Isocitrate => 2-Oxoglutarate. Isocitrate + NADP+ <=> Oxalosuccinate + NADPH + H+ (R01899, EC 1.1.1.42). Catalysed by isocitrate dehydrogenase: BV82_1246, icd (BV82_1248). Then: Oxalosuccinate <=> 2-Oxoglutarate + CO2 (R00268, EC 1.1.1.42). Catalysed by isocitrate dehydrogenase: BV82_1246, icd. Alternatively: Isocitrate + NADP+ <=> 2-Oxoglutarate + CO2 + NADPH + H+ (R00267, EC 1.1.1.42). Catalysed by isocitrate dehydrogenase: BV82_1246, icd.
Step 4: 2-Oxoglutarate + Enzyme N6-(lipoyl)lysine => [Dihydrolipoyllysine-residue succinyltransferase] S-succinyldihydrolipoyllysine. 2-Oxoglutarate + Thiamin diphosphate <=> 3-Carboxy-1-hydroxypropyl-ThPP + CO2 (R00621, EC 1.2.4.2). Catalysed by 2-oxoglutarate dehydrogenase E1 component: BV82_1040. Then: 3-Carboxy-1-hydroxypropyl-ThPP + Enzyme N6-(lipoyl)lysine <=> [Dihydrolipoyllysine-residue succinyltransferase] S-succinyldihydrolipoyllysine + Thiamin diphosphate (R03316, EC 1.2.4.2). Catalysed by 2-oxoglutarate dehydrogenase E1 component: BV82_1040. Alternatively: 2-Oxoglutarate + Enzyme N6-(lipoyl)lysine <=> [Dihydrolipoyllysine-residue succinyltransferase] S-succinyldihydrolipoyllysine + CO2 (R01700, EC 1.2.4.2). Catalysed by 2-oxoglutarate dehydrogenase E1 component: BV82_1040.
Step 5: [Dihydrolipoyllysine-residue succinyltransferase] S-succinyldihydrolipoyllysine => Succinyl-CoA + Enzyme N6-(dihydrolipoyl)lysine. Succinyl-CoA + Enzyme N6-(dihydrolipoyl)lysine <=> CoA + [Dihydrolipoyllysine-residue succinyltransferase] S-succinyldihydrolipoyllysine (R02570, EC 2.3.1.61). Catalysed by 2-oxoglutarate dehydrogenase E2 component (dihydrolipoamide succinyltransferase): odhB (BV82_1041).
Step 6: Enzyme N6-(dihydrolipoyl)lysine => Enzyme N6-(lipoyl)lysine. Enzyme N6-(dihydrolipoyl)lysine + NAD+ <=> Enzyme N6-(lipoyl)lysine + NADH + H+ (R07618, EC 1.8.1.4). Catalysed by dihydrolipoyl dehydrogenase: lpdA (BV82_0838), lpdA (BV82_1042), lpdA (BV82_2259).
Step 7: Succinyl-CoA <=> Succinate. ATP + Succinate + CoA <=> ADP + Orthophosphate + Succinyl-CoA (R00405, EC 6.2.1.5). Catalysed by succinyl-CoA synthetase alpha subunit: sucD (BV82_1044); succinyl-CoA synthetase beta subunit: sucC (BV82_1043). Alternatively: Succinyl-CoA + Acetate <=> Acetyl-CoA + Succinate (R10343, EC 2.8.3.18). Catalysed by succinyl-CoA:acetate CoA-transferase: BV82_2398.
Step 8: Succinate <=> Fumarate. Quinone + Succinate <=> Hydroquinone + Fumarate (R02164, EC 1.3.5.1). Catalysed by succinate dehydrogenase flavoprotein subunit: BV82_1038; succinate dehydrogenase iron-sulfur subunit: BV82_1039; succinate dehydrogenase cytochrome b subunit: sdhC (BV82_1036); succinate dehydrogenase membrane anchor subunit: sdhD (BV82_1037).
Step 9: Fumarate <=> (S)-Malate. (S)-Malate <=> Fumarate + H2O (R01082, EC 4.2.1.2). Catalysed by fumarate hydratase, class I: BV82_4581; fumarate hydratase, class II: BV82_0324, BV82_4193.
Step 10: (S)-Malate => Oxaloacetate. (S)-Malate + Quinone <=> Oxaloacetate + Hydroquinone (R00361, EC 1.1.5.4). Catalysed by malate dehydrogenase (quinone): mqo (BV82_0130), mqo (BV82_3928).

Reaction sequence 3:
Step 1: Oxaloacetate + Propanoyl-CoA <=> 2-Methylcitrate. 2-Methylcitrate + CoA <=> Propanoyl-CoA + Oxaloacetate + H2O (R00931, EC 2.3.3.5). Catalysed by 2-methylcitrate synthase: prpC.
Step 2: 2-Methylcitrate => 2-Methyl-trans-aconitate. 2-Methylcitrate <=> 2-Methyl-trans-aconitate + H2O (R11263, EC 4.2.1.117). Catalysed by 2-methylcitrate dehydratase (2-methyl-trans-aconitate forming): acnD (BV82_3809).
Step 3: 2-Methyl-trans-aconitate <=> (Z)-But-2-ene-1,2,3-tricarboxylate (R11264, EC 5.3.3.-). Catalysed by 2-methylaconitate isomerase: prpF (BV82_3808).
* Alternative to steps 2-3: 2-Methylcitrate => (Z)-But-2-ene-1,2,3-tricarboxylate. 2-Methylcitrate <=> (Z)-But-2-ene-1,2,3-tricarboxylate + H2O (R04424, EC 4.2.1.79). Catalysed by 2-methylcitrate dehydratase: prpD (BV82_3807).
Step 4: (Z)-But-2-ene-1,2,3-tricarboxylate <=> (2S,3R)-3-Hydroxybutane-1,2,3-tricarboxylate. (2S,3R)-3-Hydroxybutane-1,2,3-tricarboxylate <=> (Z)-But-2-ene-1,2,3-tricarboxylate + H2O (R04425, EC 4.2.1.99). Catalysed by aconitate hydratase 2 / 2-methylisocitrate dehydratase: acnB; aconitate hydratase A / 2-methylisocitrate dehydratase: acnA.
Step 5: (2S,3R)-3-Hydroxybutane-1,2,3-tricarboxylate <=> Succinate. (2S,3R)-3-Hydroxybutane-1,2,3-tricarboxylate <=> Pyruvate + Succinate (R00409, EC 4.1.3.30). Catalysed by isocitrate/methylisocitrate lyase: aceA (BV82_1237); methylisocitrate lyase: prpB (BV82_3811).
Step 6: Succinate <=> Fumarate. Reaction R02164 (BV82_1038, BV82_1039, sdhC, sdhD), as in step 8 of reaction sequence 2.
Step 7: Fumarate <=> (S)-Malate. Reaction R01082 (BV82_4581, BV82_0324, BV82_4193), as in step 9 of reaction sequence 2.
Step 8: (S)-Malate => Oxaloacetate. Reaction R00361 (mqo), as in step 10 of reaction sequence 2.

Reaction sequence 4:
Step 1: Glycerone phosphate <=> D-Glyceraldehyde 3-phosphate. D-Glyceraldehyde 3-phosphate <=> Glycerone phosphate (R01015, EC 5.3.1.1). Catalysed by triosephosphate isomerase (TIM): BV82_4854.
Step 2: D-Glyceraldehyde 3-phosphate <=> 3-Phospho-D-glyceroyl phosphate. D-Glyceraldehyde 3-phosphate + Orthophosphate + NAD+ <=> 3-Phospho-D-glyceroyl phosphate + NADH + H+ (R01061, EC 1.2.1.12). Catalysed by glyceraldehyde 3-phosphate dehydrogenase (phosphorylating): gap (BV82_0382), BV82_3896.
Step 3: 3-Phospho-D-glyceroyl phosphate <=> 3-Phospho-D-glycerate. ATP + 3-Phospho-D-glycerate <=> ADP + 3-Phospho-D-glyceroyl phosphate (R01512, EC 2.7.2.3). Catalysed by phosphoglycerate kinase: BV82_2704.
Step 4: 3-Phospho-D-glycerate <=> 2-Phospho-D-glycerate. 2-Phospho-D-glycerate <=> 3-Phospho-D-glycerate (R01518, EC 5.4.2.12). Catalysed by 2,3-bisphosphoglycerate-independent phosphoglycerate mutase: BV82_2610.
Step 5: 2-Phospho-D-glycerate <=> Phosphoenolpyruvate. 2-Phospho-D-glycerate <=> Phosphoenolpyruvate + H2O (R00658, EC 4.2.1.11). Catalysed by enolase 1/2/3: eno (BV82_0550).
Step 6: Phosphoenolpyruvate => Pyruvate. ATP + Pyruvate <=> ADP + Phosphoenolpyruvate (R00200, EC 2.7.1.40). Catalysed by pyruvate kinase: pyk (BV82_0947), pyk (BV82_4578).

Reaction sequence 5:
Step 1: beta-D-Glucose 6-phosphate => D-Glucono-1,5-lactone 6-phosphate. Reaction R02736 (zwf, BV82_2111, BV82_2242), as in step 1 of reaction sequence 1.
Step 2: D-Glucono-1,5-lactone 6-phosphate => 6-Phospho-D-gluconate. Reaction R02035 (pgl, BV82_3989), as in step 2 of reaction sequence 1.
Step 3: 6-Phospho-D-gluconate => 2-Dehydro-3-deoxy-6-phospho-D-gluconate. 6-Phospho-D-gluconate <=> 2-Dehydro-3-deoxy-6-phospho-D-gluconate + H2O (R02036, EC 4.2.1.12). Catalysed by phosphogluconate dehydratase: BV82_0383.
Step 4: 2-Dehydro-3-deoxy-6-phospho-D-gluconate <=> D-Glyceraldehyde 3-phosphate + Pyruvate (R05605, EC 4.1.2.14). Catalysed by 2-dehydro-3-deoxyphosphogluconate aldolase / (4S)-4-hydroxy-2-oxoglutarate aldolase: BV82_0396.

Reaction sequence 6:
Step 1: Glycine + Lipoylprotein <=> [Protein]-S8-aminomethyldihydrolipoyllysine + CO2 (R03425, EC 1.4.4.2). Catalysed by glycine cleavage system P protein (glycine dehydrogenase): gcvP (BV82_0366), BV82_1633.
Step 2: [Protein]-S8-aminomethyldihydrolipoyllysine + Tetrahydrofolate <=> Dihydrolipoylprotein + 5,10-Methylenetetrahydrofolate + Ammonia (R04125, EC 2.1.2.10). Catalysed by glycine cleavage system T protein (aminomethyltransferase): gcvT (BV82_0364), gcvT (BV82_1631).
Step 3: Dihydrolipoylprotein => Lipoylprotein. Dihydrolipoylprotein + NAD+ <=> Lipoylprotein + NADH + H+ (R03815, EC 1.8.1.4). Catalysed by dihydrolipoyl dehydrogenase: lpdA.
Step 4: From the substrate of step 2: Glycine + Tetrahydrofolate => Ammonia + 5,10-Methylenetetrahydrofolate. Glycine + Tetrahydrofolate + NAD+ <=> 5,10-Methylenetetrahydrofolate + Ammonia + CO2 + NADH + H+ (R01221, EC 1.4.1.27). Catalysed by glycine cleavage system P protein (glycine dehydrogenase): gcvP, BV82_1633; dihydrolipoyl dehydrogenase: lpdA; glycine cleavage system T protein (aminomethyltransferase): gcvT; glycine cleavage system H protein: gcvH (BV82_0367), gcvH (BV82_1632).

Reaction sequence 7:
Step 1: 3-Phospho-D-glycerate => 3-Phosphonooxypyruvate. 3-Phospho-D-glycerate + NAD+ <=> 3-Phosphonooxypyruvate + NADH + H+ (R01513, EC 1.1.1.95). Catalysed by D-3-phosphoglycerate dehydrogenase / 2-oxoglutarate reductase: serA (BV82_2479).
Step 2: 3-Phosphonooxypyruvate => O-Phospho-L-serine. O-Phospho-L-serine + 2-Oxoglutarate <=> 3-Phosphonooxypyruvate + L-Glutamate (R04173, EC 2.6.1.52). Catalysed by phosphoserine aminotransferase: serC (BV82_4179).
Step 3: O-Phospho-L-serine => L-Serine. O-Phospho-L-serine + H2O <=> L-Serine + Orthophosphate (R00582, EC 3.1.3.3). Catalysed by phosphoserine phosphatase: serB (BV82_2757); phosphoserine / homoserine phosphotransferase: thrH (BV82_3817).

Reaction sequence 8:
Step 1: L-Serine => O-Acetyl-L-serine. L-Serine + Acetyl-CoA <=> O-Acetyl-L-serine + CoA (R00586, EC 2.3.1.30). Catalysed by serine O-acetyltransferase: cysE (BV82_0251), BV82_1664.
Step 2: O-Acetyl-L-serine + Hydrogen sulfide => L-Cysteine. O-Acetyl-L-serine + Hydrogen sulfide <=> L-Cysteine + Acetate (R00897, EC 2.5.1.47). Catalysed by cysteine synthase: cysK (BV82_0695), BV82_4374.

Reaction sequence 9 (genes listed for only part of it):
Step 1: CO2 + D-Ribulose 1,5-bisphosphate => 3-Phospho-D-glycerate. Reaction R00024. No gene is listed for this step.
Step 2: 3-Phospho-D-glycerate <=> 3-Phospho-D-glyceroyl phosphate. Reaction R01512 (BV82_2704), as in step 3 of reaction sequence 4.
Step 3: 3-Phospho-D-glyceroyl phosphate <=> D-Glyceraldehyde 3-phosphate. Reaction R01061 (gap, BV82_3896), as in step 2 of reaction sequence 4.
Step 4: D-Glyceraldehyde 3-phosphate <=> Glycerone phosphate. Reaction R01015 (BV82_4854), as in step 1 of reaction sequence 4.
Step 5: D-Glyceraldehyde 3-phosphate + Glycerone phosphate <=> D-Fructose 1,6-bisphosphate. D-Fructose 1,6-bisphosphate <=> Glycerone phosphate + D-Glyceraldehyde 3-phosphate (R01068, EC 4.1.2.13). Catalysed by fructose-bisphosphate aldolase, class II: fba (BV82_2707).
Step 6: D-Fructose 1,6-bisphosphate => D-Fructose 6-phosphate. D-Fructose 1,6-bisphosphate + H2O <=> D-Fructose 6-phosphate + Orthophosphate (R00762, EC 3.1.3.11). Catalysed by fructose-1,6-bisphosphatase I: BV82_2624.
Step 7: D-Fructose 6-phosphate + D-Glyceraldehyde 3-phosphate <=> D-Erythrose 4-phosphate + D-Xylulose 5-phosphate. Reaction R01067 (tkt), as in step 8 of reaction sequence 1.
Step 8: D-Erythrose 4-phosphate + Glycerone phosphate => Sedoheptulose 1,7-bisphosphate. Sedoheptulose 1,7-bisphosphate <=> Glycerone phosphate + D-Erythrose 4-phosphate (R01829, EC 4.1.2.13). Catalysed by fructose-bisphosphate aldolase, class II: fba.
Step 9: From the product of step 7: D-Erythrose 4-phosphate + D-Fructose 6-phosphate <=> Sedoheptulose 7-phosphate + D-Glyceraldehyde 3-phosphate. Reaction R08575 (tal), as in step 7 of reaction sequence 1.
Step 10: From the product of step 8: Sedoheptulose 1,7-bisphosphate => Sedoheptulose 7-phosphate. Reaction R01845. No gene is listed for this step.
Step 11: Sedoheptulose 7-phosphate + D-Glyceraldehyde 3-phosphate <=> D-Ribose 5-phosphate + D-Xylulose 5-phosphate. Reaction R01641 (tkt), as in step 6 of reaction sequence 1.
Step 12: D-Ribose 5-phosphate <=> D-Ribulose 5-phosphate. Reaction R01056 (rpiA), as in step 5 of reaction sequence 1.
Step 13: From the product of step 11: D-Xylulose 5-phosphate <=> D-Ribulose 5-phosphate. Reaction R01529 (rpe), as in step 4 of reaction sequence 1.
Step 14: D-Ribulose 5-phosphate => D-Ribulose 1,5-bisphosphate. Reaction R01523. No gene is listed for this step.

Reaction sequence 10 (genes listed for only part of it):
Step 1: Glycine => L-Serine. 5,10-Methylenetetrahydrofolate + Glycine + H2O <=> Tetrahydrofolate + L-Serine (R00945, EC 2.1.2.1). Catalysed by glycine hydroxymethyltransferase: BV82_0066, BV82_1816, BV82_5201.
Step 2: L-Serine => Hydroxypyruvate. Reaction R00588. No gene is listed for this step.
Step 3: Hydroxypyruvate => D-Glycerate. D-Glycerate + NAD+ <=> Hydroxypyruvate + NADH + H+ (R01388, EC 1.1.1.29). Catalysed by glycerate dehydrogenase: BV82_0143.
Step 4: D-Glycerate => 2-Phospho-D-glycerate. D-Glycerate + ATP <=> 2-Phospho-D-glycerate + ADP (R08572, EC 2.7.1.165). Catalysed by glycerate 2-kinase: BV82_0948.
Step 5: 2-Phospho-D-glycerate <=> Phosphoenolpyruvate. Reaction R00658 (eno), as in step 5 of reaction sequence 4.
Step 6: Phosphoenolpyruvate => Oxaloacetate. Orthophosphate + Oxaloacetate <=> H2O + Phosphoenolpyruvate + CO2 (R00345, EC 4.1.1.31). Catalysed by phosphoenolpyruvate carboxylase: ppc (BV82_0500).
Step 7: Oxaloacetate <=> (S)-Malate. Reaction R00342. No gene is listed for this step.
Step 8: (S)-Malate => L-Malyl-CoA. Reaction R01256. No gene is listed for this step.
Step 9: L-Malyl-CoA <=> Glyoxylate. Reaction R00473. No gene is listed for this step.
Step 10: Glyoxylate => Glycine. Reaction R00588. No gene is listed for this step.

Reaction sequence 11 (genes listed for only part of it):
Step 1: Acetyl-CoA + Oxaloacetate <=> Citrate. Reaction R00351 (gltA, prpC), as in step 1 of reaction sequence 2.
Step 2: Citrate => cis-Aconitate. Reaction R01325 (acnA, acnB), as in step 2 of reaction sequence 2.
Step 3: cis-Aconitate => Isocitrate. Reaction R01900 (acnA, acnB), as in step 2 of reaction sequence 2.
Step 4: Isocitrate => Glyoxylate. Isocitrate <=> Succinate + Glyoxylate (R00479, EC 4.1.3.1). Catalysed by isocitrate/methylisocitrate lyase: aceA.
Step 5: Acetyl-CoA + Glyoxylate <=> (S)-Malate. (S)-Malate + CoA <=> Acetyl-CoA + H2O + Glyoxylate (R00472, EC 2.3.3.9). Catalysed by malate synthase: BV82_1859.
Step 6: (S)-Malate <=> Oxaloacetate. Reaction R00342. No gene is listed for this step.

Further reactions:
* Acetyl-CoA => Malonyl-CoA. ATP + Acetyl-CoA + HCO3- <=> ADP + Orthophosphate + Malonyl-CoA (R00742, EC 6.4.1.2). Catalysed by acetyl-CoA carboxylase, biotin carboxylase subunit: accC (BV82_2865); acetyl-CoA carboxylase carboxyl transferase subunit alpha: BV82_0546; acetyl-CoA carboxylase carboxyl transferase subunit beta: BV82_4019; acetyl-CoA carboxylase biotin carboxyl carrier protein: BV82_2866.
* 3-Hydroxypropionyl-CoA => Propenoyl-CoA. 3-Hydroxypropionyl-CoA <=> Propenoyl-CoA + H2O (R03045, EC 4.2.1.17). Catalysed by 3-hydroxyacyl-CoA dehydrogenase / enoyl-CoA hydratase / 3-hydroxybutyryl-CoA epimerase / enoyl-CoA isomerase: fadB (BV82_3910).
* (S)-Methylmalonyl-CoA => (R)-Methylmalonyl-CoA. (R)-Methylmalonyl-CoA <=> (S)-Methylmalonyl-CoA (R02765, EC 5.1.99.1). Catalysed by methylmalonyl-CoA/ethylmalonyl-CoA epimerase: BV82_0833.
* Crotonoyl-CoA <=> (S)-3-Hydroxybutanoyl-CoA. (S)-3-Hydroxybutanoyl-CoA <=> Crotonoyl-CoA + H2O (R03026, EC 4.2.1.17). Catalysed by 3-hydroxyacyl-CoA dehydrogenase / enoyl-CoA hydratase / 3-hydroxybutyryl-CoA epimerase / enoyl-CoA isomerase: fadB.
* (S)-3-Hydroxybutanoyl-CoA <=> Acetoacetyl-CoA. (S)-3-Hydroxybutanoyl-CoA + NAD+ <=> Acetoacetyl-CoA + NADH + H+ (R01975, EC 1.1.1.35). Catalysed by 3-hydroxyacyl-CoA dehydrogenase / enoyl-CoA hydratase / 3-hydroxybutyryl-CoA epimerase / enoyl-CoA isomerase: fadB.
* Acetoacetyl-CoA <=> Acetyl-CoA. 2 Acetyl-CoA <=> CoA + Acetoacetyl-CoA (R00238, EC 2.3.1.9). Catalysed by acetyl-CoA C-acetyltransferase: BV82_1125, BV82_2012, BV82_2900, BV82_3193, BV82_4840.
* Pyruvate => Phosphoenolpyruvate. ATP + Pyruvate + H2O <=> AMP + Phosphoenolpyruvate + Orthophosphate (R00199, EC 2.7.9.2). Catalysed by pyruvate, water dikinase: ppsA (BV82_3971).
* (R)-3-Hydroxybutanoyl-CoA <=> Crotonoyl-CoA. (R)-3-Hydroxybutanoyl-CoA <=> Crotonoyl-CoA + H2O (R03027, EC 4.2.1.55). Catalysed by 3-hydroxybutyryl-CoA dehydratase: BV82_0719.
* (2S)-Ethylmalonyl-CoA <=> (2R)-Ethylmalonyl-CoA (R09979, EC 5.1.99.1). Catalysed by methylmalonyl-CoA/ethylmalonyl-CoA epimerase: BV82_0833.
* Pyruvate => Oxaloacetate. ATP + Pyruvate + HCO3- <=> ADP + Orthophosphate + Oxaloacetate (R00344, EC 6.4.1.1). Catalysed by pyruvate carboxylase subunit A: BV82_2239; pyruvate carboxylase subunit B: oadA (BV82_2238).
* alpha-D-Glucose => alpha-D-Glucose 6-phosphate. ATP + alpha-D-Glucose <=> ADP + alpha-D-Glucose 6-phosphate (R01786, EC 2.7.1.2). Catalysed by glucokinase: BV82_0384.
* Hydrogen peroxide => Oxygen. 2 Hydrogen peroxide <=> Oxygen + 2 H2O (R00009, EC 1.11.1.6). Catalysed by catalase: BV82_1995, katE (BV82_2358), BV82_3191, BV82_3604.
* Acetyl phosphate <=> Acetyl-CoA. Acetyl-CoA + Orthophosphate <=> CoA + Acetyl phosphate (R00230, EC 2.3.1.8). Catalysed by phosphate acetyltransferase: pta (BV82_0161).
* Acetate => Acetyl-CoA. ATP + Acetate + CoA <=> AMP + Diphosphate + Acetyl-CoA (R00235, EC 6.2.1.1). Catalysed by acetyl-CoA synthetase: acs (BV82_0800), BV82_1123, acs (BV82_4838).
* 10-Formyltetrahydrofolate => 5,10-Methenyltetrahydrofolate. 5,10-Methenyltetrahydrofolate + H2O <=> 10-Formyltetrahydrofolate + H+ (R01655, EC 3.5.4.9). Catalysed by methylenetetrahydrofolate dehydrogenase (NADP+) / methenyltetrahydrofolate cyclohydrolase: folD (BV82_1084).
* 5,10-Methenyltetrahydrofolate => 5,10-Methylenetetrahydrofolate. 5,10-Methylenetetrahydrofolate + NADP+ <=> 5,10-Methenyltetrahydrofolate + NADPH (R01220, EC 1.5.1.5). Catalysed by methylenetetrahydrofolate dehydrogenase (NADP+) / methenyltetrahydrofolate cyclohydrolase: folD.
* 5,10-Methylenetetrahydrofolate => 5-Methyltetrahydrofolate. 5-Methyltetrahydrofolate + NAD+ <=> 5,10-Methylenetetrahydrofolate + NADH + H+ (R07168, EC 1.5.1.54). Catalysed by methylenetetrahydrofolate reductase (NADH): metF (BV82_2688).
* Propanoyl-CoA => Propenoyl-CoA. Electron-transferring flavoprotein + Propanoyl-CoA <=> Reduced electron-transferring flavoprotein + Propenoyl-CoA (R04432, EC 1.3.8.1). Catalysed by butyryl-CoA dehydrogenase: BV82_1126.
* 3-Oxopropanoate => Acetyl-CoA. 3-Oxopropanoate + CoA + NAD+ <=> Acetyl-CoA + CO2 + NADH + H+ (R00705, EC 1.2.1.18, 1.2.1.27). Catalysed by malonate-semialdehyde dehydrogenase (acetylating) / methylmalonate-semialdehyde dehydrogenase: BV82_0008, BV82_2921.
* 3-Oxopropanoate => Acetyl-CoA. 3-Oxopropanoate + CoA + NADP+ <=> Acetyl-CoA + CO2 + NADPH + H+ (R00706, EC 1.2.1.18). Catalysed by malonate-semialdehyde dehydrogenase (acetylating) / methylmalonate-semialdehyde dehydrogenase: BV82_0008, BV82_2921.
* Oxaloacetate => Phosphoenolpyruvate. ATP + Oxaloacetate <=> ADP + Phosphoenolpyruvate + CO2 (R00341, EC 4.1.1.49). Catalysed by phosphoenolpyruvate carboxykinase (ATP): BV82_1691.
* (S)-Malate <=> Pyruvate + CO2. (S)-Malate + NADP+ <=> Pyruvate + CO2 + NADPH + H+ (R00216, EC 1.1.1.40). Catalysed by malate dehydrogenase (oxaloacetate-decarboxylating)(NADP+): BV82_2559.
* D-Ribose 5-phosphate <=> 5-Phospho-alpha-D-ribose 1-diphosphate. ATP + D-Ribose 5-phosphate <=> AMP + 5-Phospho-alpha-D-ribose 1-diphosphate (R01049, EC 2.7.6.1). Catalysed by ribose-phosphate pyrophosphokinase: BV82_0107.
* Pyruvate => Acetyl-CoA. Pyruvate + CoA + NAD+ <=> Acetyl-CoA + CO2 + NADH + H+ (R00209, EC 1.2.1.104). Catalysed by pyruvate dehydrogenase E1 component: aceE (BV82_1839), mdeB (BV82_4665); dihydrolipoyl dehydrogenase: lpdA; pyruvate dehydrogenase E2 component (dihydrolipoyllysine-residue acetyltransferase): aceF (BV82_1838), BV82_2860.
* Crotonoyl-CoA => Butanoyl-CoA. Butanoyl-CoA + NAD+ <=> Crotonoyl-CoA + NADH + H+ (R01171, EC 1.3.1.44). Catalysed by enoyl-[acyl-carrier protein] reductase / trans-2-enoyl-CoA reductase (NAD+): BV82_0177.
* Butanoyl-CoA => Crotonoyl-CoA. Butanoyl-CoA + FAD <=> FADH2 + Crotonoyl-CoA (R01175, EC 1.3.8.1). Catalysed by butyryl-CoA dehydrogenase: BV82_1126.
* (S)-3-Hydroxybutanoyl-CoA <=> Acetoacetyl-CoA. (S)-3-Hydroxybutanoyl-CoA + NADP+ <=> Acetoacetyl-CoA + NADPH + H+ (R01976, EC 1.1.1.157). Catalysed by 3-hydroxybutyryl-CoA dehydrogenase: BV82_3194, paaC (BV82_5059).
* D-Glyceraldehyde 3-phosphate => 3-Phospho-D-glycerate. D-Glyceraldehyde 3-phosphate + NADP+ + H2O <=> 3-Phospho-D-glycerate + NADPH + H+ (R01058, EC 1.2.1.9). Catalysed by glyceraldehyde-3-phosphate dehydrogenase (NADP+): BV82_5081.
* 2-Oxoglutarate => Succinyl-CoA. 2-Oxoglutarate + CoA + NAD+ <=> Succinyl-CoA + CO2 + NADH + H+ (R08549, EC 1.2.1.105). Catalysed by 2-oxoglutarate dehydrogenase E1 component: BV82_1040; dihydrolipoyl dehydrogenase: lpdA; 2-oxoglutarate dehydrogenase E2 component (dihydrolipoamide succinyltransferase): odhB.
* alpha-D-Glucose 6-phosphate <=> beta-D-Fructose 6-phosphate (R02740, EC 5.3.1.9). Catalysed by glucose-6-phosphate isomerase: pgi.
* L-Serine => Ammonia + Pyruvate. L-Serine <=> Pyruvate + Ammonia (R00220, EC 4.3.1.17, 4.3.1.19). Catalysed by L-serine dehydratase: BV82_0365, BV82_1788, BV82_5102; threonine dehydratase: BV82_0712, ilvA (BV82_2485), ilvA (BV82_5068); L-serine/L-threonine ammonia-lyase: BV82_2966.
* Ammonia => Carbamoyl phosphate. ATP + Ammonia + HCO3- <=> ADP + Carbamoyl phosphate + H2O (R00150, EC 2.7.2.2). Catalysed by carbamate kinase: arcC (BV82_0370).
* Formate => CO2. Formate + NAD+ <=> H+ + CO2 + NADH (R00519, EC 1.17.1.9). Catalysed by formate dehydrogenase major subunit: fdnG (BV82_3650), fdnG (BV82_5016); formate dehydrogenase iron-sulfur subunit: fdxH (BV82_3651), fdxH (BV82_5015); formate dehydrogenase subunit gamma: BV82_3652, BV82_5014.
* D-Gluconic acid => 6-Phospho-D-gluconate. ATP + D-Gluconic acid <=> ADP + 6-Phospho-D-gluconate (R01737, EC 2.7.1.12). Catalysed by gluconokinase: BV82_5071.
* Formaldehyde => Formate. S-Formylglutathione + H2O <=> Formate + Glutathione (R00527, EC 3.1.2.12). Catalysed by S-formylglutathione hydrolase: fghA (BV82_0555).
* Formaldehyde => Formate. Formaldehyde + NAD+ + H2O <=> Formate + NADH + H+ (R00604, EC 1.2.1.46). Catalysed by glutathione-independent formaldehyde dehydrogenase: fdhA (BV82_1822).
* Formaldehyde => Formate. S-(Hydroxymethyl)glutathione + NAD+ <=> S-Formylglutathione + NADH + H+ (R06983, EC 1.1.1.284). Catalysed by S-(hydroxymethyl)glutathione dehydrogenase / alcohol dehydrogenase: BV82_0554.

The pathway described above: Carbon metabolism - Pseudomonas donghuensis
KEGG pathway pdw01200
Class: Pathway map

Carbon metabolism is the most basic aspect of life. This map presents an overall view of central carbon metabolism, where the number of carbons is shown for each compound denoted by a circle, excluding a cofactor (CoA, CoM, THF, or THMPT) that is replaced by an asterisk. The map contains carbon utilization pathways of glycolysis (map00010), pentose phosphate pathway (map00030), and citrate cycle (map00020), and six known carbon fixation pathways (map00710 and map00720) as well as some pathways of methane metabolism (map00680). The six carbon fixation pathways are: (1) reductive pentose phosphate cycle (Calvin cycle) in plants and cyanobacteria that perform oxygenic photosynthesis, (2) reductive citrate cycle in photosynthetic green sulfur bacteria and some chemolithoautotrophs, (3) 3-hydroxypropionate bi-cycle in photosynthetic green nonsulfur bacteria, two variants of 4-hydroxybutyrate pathways in Crenarchaeota called (4) hydroxypropionate-hydroxybutyrate cycle and (5) dicarboxylate-hydroxybutyrate cycle, and (6) reductive acetyl-CoA pathway in methanogenic bacteria.

Modules complete in this genome:
* Serine biosynthesis, glycerate-3P => serine (M00020)
* Cysteine biosynthesis, serine => cysteine (M00021)
* Citrate cycle, first carbon oxidation, oxaloacetate => 2-oxoglutarate (M00010)
* Citrate cycle, second carbon oxidation, 2-oxoglutarate => oxaloacetate (M00011)
* Glycolysis, core module involving three-carbon compounds (M00002)
* Pentose phosphate pathway (Pentose phosphate cycle) (M00004)
* PRPP biosynthesis, ribose-5P => PRPP (M00005)
* Pentose phosphate pathway, oxidative phase, glucose-6P => ribulose-5P (M00006)
* Pentose phosphate pathway, non-oxidative phase, fructose-6P => ribose-5P (M00007)
* Entner-Doudoroff pathway, glucose-6P => glyceraldehyde-3P + pyruvate (M00008)
* Citrate cycle (TCA cycle, Krebs cycle) (M00009)
* Glycine cleavage system (M00621)
* Pyruvate oxidation, pyruvate => acetyl-CoA (M00307)
* Methylcitrate cycle (M00982)
